Peptidoglycan biosynthesis in Dictyoglomus thermophilum H-6-12
Subsystem of KBase model GCF_000020965.1, a genome-scale metabolic model of Dictyoglomus thermophilum H-6-12. It holds 7 reactions and 5 genes.
The model file names no subsystems; reactions are grouped by the subsystem or pathway that their identifiers have in BiGG, VMH, KEGG or MetaCyc, so a group may be only a fragment of its pathway.

reaction | equation | compartment | EC | gene rule | PMID
rxn03901_c0: Undecaprenyl-diphosphate phosphohydrolase | H2O + Bactoprenyl diphosphate -> Phosphate + 2 H+ + Undecaprenylphosphate | cytosol | 3.6.1.27 | DICTH_RS08905 | -
rxn03903_c0: UDPMurAc(oyl-L-Ala-D-gamma-Glu-L-Lys-D-Ala-D-Ala):undecaprenyl-phosphate phospho-N-acetylmuramoyl-pentapeptide-transferase | Undecaprenylphosphate + UDPMurAc(oyl-L-Ala-D-gamma-Glu-L-Lys-D-Ala-D-Ala) <-> UMP + MurAc(oyl-L-Ala-D-gamma-Glu-L-Lys-D-Ala-D-Ala)-diphospho- undecaprenol | cytosol | 2.7.8.13 | DICTH_RS05485 | -
rxn03904_c0: UDP-N-acetylmuramoyl-L-alanyl-gamma-D-glutamyl-meso-2,6-diaminopimeloyl-D-alanyl-D-alanine:undecaprenyl-phosphate phospho-N-acetylmuramoyl-pentapeptide-transferase | Undecaprenylphosphate + UDP-N-acetylmuramoyl-L-alanyl-D-glutamyl-6-carboxy-L-lysyl-D-alanyl- D-alanine <-> UMP + Undecaprenyl-diphospho-N-acetylmuramoyl-L-alanyl-D-glutamyl-meso-2-6-diaminopimeloyl-D-alanyl-D-alanine | cytosol | 2.7.8.13 | DICTH_RS05485 | -
rxn03408_c0: UDP-N-acetyl-D-glucosamine:undecaprenyl-diphospho-N-acetylmuramoyl-L-alanyl-gamma-D-glutamyl-meso-2,6-diaminopimeloyl-D-alanyl-D-alanine 4-beta-N-acetylglucosaminlytransferase | UDP-N-acetylglucosamine + Undecaprenyl-diphospho-N-acetylmuramoyl-L-alanyl-D-glutamyl-meso-2-6-diaminopimeloyl-D-alanyl-D-alanine <-> UDP + Undecaprenyl-diphospho-N-acetylmuramoyl--N-acetylglucosamine-L-ala-D-glu-meso-2-6-diaminopimeloyl-D-ala-D-ala | cytosol | 2.4.1.227 | DICTH_RS05470 | -
rxn03409_c0: Undecaprenyl-diphospho-N-acetylmuramoyl-(N-acetylglucosamine)- | ATP + NH3 + Undecaprenyl-diphospho-N-acetylmuramoyl--N-acetylglucosamine-L-ala-D-glu-meso-2-6-diaminopimeloyl-D-ala-D-ala -> ADP + Phosphate + H+ + Undecaprenyl-diphospho-N-acetylmuramoyl-(N-acetylglucosamine)-L-alanyl-D-glutaminyl-meso-2,6-diaminopimeloyl-D-alanyl-D-alanine | cytosol | 6.3.1.2 | DICTH_RS09220 and DICTH_RS00850 | -
rxn03933_c0: UDP-N-acetyl-D-glucosamine:N-acetyl-alpha-D-muramyl(oyl-L-Ala-gamma-D-Glu-L-Lys-D-Ala-D-Ala)-diphosphoundecaprenol 4-beta-N-acetylglucosaminlytransferase | UDP-N-acetylglucosamine + MurAc(oyl-L-Ala-D-gamma-Glu-L-Lys-D-Ala-D-Ala)-diphospho- undecaprenol <-> UDP + Undecaprenyl-diphospho-N-acetylmuramoyl-(N-acetylglucosamine)-L-alanyl-gamma-D-glutamyl-L-lysyl-D-alanyl-D-alanine | cytosol | 2.4.1.227 | DICTH_RS05470 | -
rxn03407_c0: Undecaprenyl-diphospho-N-acetylmuramoyl-(N-acetylglucosamine)-L-alanyl-gamma-D-glutamyl-L-lysyl-D-alanyl-D-alanine:ammonia ligase (ADP-forming) | ATP + NH3 + Undecaprenyl-diphospho-N-acetylmuramoyl-(N-acetylglucosamine)-L-alanyl-gamma-D-glutamyl-L-lysyl-D-alanyl-D-alanine -> ADP + Phosphate + H+ + Undecaprenyl-diphospho-N-acetylmuramoyl-(N-acetylglucosamine)-L-alanyl-D-isoglutaminyl-L-lysyl-D-alanyl-D-alanine | cytosol | 6.3.5.- | DICTH_RS09220 and DICTH_RS00850 | -

Genes: DICTH_RS05470, DICTH_RS05485, DICTH_RS09220, DICTH_RS00850, DICTH_RS08905